AGORA2 Escherichia coli str K 12 substr DH10B: Tryptophan metabolism
Organism: Escherichia coli str K 12 substr DH10B
11 reactions and 13 genes.

- 2 Acetyl-CoA <=> Acetoacetyl-CoA + CoA in the cytosol. Acetyl Coenzyme A C-Acetyltransferase (EC 2.3.1.9), encoded by (ECDH10B_RS20520 or ECDH10B_RS12120 or ECDH10B_RS12730) or (ECDH10B_RS12120 or ECDH10B_RS15320 or ECDH10B_RS12730 or ECDH10B_RS20520).
- chorismate + L-glutamine => anthranilate + L-glutamate + H+ + Pyruvate in the cytosol. anthranilate synthase (EC 4.1.3.27), encoded by 316385.7.1401_2_5.peg or 316385.7.1402_1.peg.
- anthranilate + 5-Phospho-alpha-D-ribose 1-diphosphate => Diphosphate + N-(5-Phospho-D-ribosyl)anthranilate in the cytosol. anthranilate phosphoribosyltransferase (EC 2.4.2.18), encoded by 316385.7.1401_2_5.peg.
- N-(5-Phospho-D-ribosyl)anthranilate <=> 1-(2-Carboxyphenylamino)-1-deoxy-D-ribulose 5-phosphate in the cytosol. phosphoribosylanthranilate isomerase (EC 5.3.1.24), encoded by 316385.7.1400_9_6.peg.
- 1-(2-Carboxyphenylamino)-1-deoxy-D-ribulose 5-phosphate + H+ => C-(3-Indolyl)-glycerol 3-phosphate + CO2 + H2O in the cytosol. indole-3-glycerol-phosphate synthase (EC 4.1.1.48), encoded by 316385.7.1400_9_6.peg.
- C-(3-Indolyl)-glycerol 3-phosphate + L-serine => Glyceraldehyde 3-phosphate + H2O + L-tryptophan in the cytosol. tryptophan synthase (indoleglycerol phosphate) (EC 4.2.1.20), encoded by 316385.7.1398_10.peg or 316385.7.1399_11.peg.
- C-(3-Indolyl)-glycerol 3-phosphate <=> Glyceraldehyde 3-phosphate + Indole in the cytosol. (1S,2R)-1-C-(indol-3-yl)glycerol 3-phosphate (EC 4.2.1.20), encoded by ECDH10B_RS07075 and ECDH10B_RS07070.
- Indole + L-serine => H2O + L-tryptophan in the cytosol. tryptophan synthase (indole) (EC 4.2.1.122, 4.2.1.20), encoded by ECDH10B_RS07075 and ECDH10B_RS07070.
- O2 + L-tryptophan => CO2 + H2O + Indole-3-acetamide in the cytosol. Tryptophan 2-monooxygenase (EC 1.13.12.3), no gene assigned.
- H2O + L-tryptophan => Indole + Ammonium + Pyruvate in the cytosol. Tryptophanase (L-tryptophan) irreversible, no gene assigned.
- chorismate + Ammonium => anthranilate + H2O + H+ + Pyruvate in the cytosol. anthranilate synthase 2 (EC 4.1.3.27), encoded by ECDH10B_RS07090 and ECDH10B_RS07085.